One subsystem of EMBL GEMs Leminorella grimontii ATCC 33999 DSM 5078, a genome-scale metabolic model of Leminorella grimontii ATCC 33999 DSM 5078: 163 reactions and 154 genes.
The model file names no subsystems; reactions are grouped by the subsystem or pathway that their identifiers have in BiGG, VMH, KEGG or MetaCyc, so a group may be only a fragment of its pathway.

1. 4-amino-4-deoxychorismate synthase, EC 2.6.1.85
   Chorismate + L-Glutamine -> 4-amino-4-deoxychorismate + L-Glutamate  (cytosol)
   Genes: WP_036023773.1

2. 4-aminobenzoate synthase, EC 4.1.3.38
   4-amino-4-deoxychorismate -> 4-Aminobenzoate + H+ + Pyruvate  (cytosol)
   Genes: WP_036023773.1

3. Dihydropteroate synthase, EC 2.5.1.15
   4-Aminobenzoate + 6-hydroxymethyl-dihydropterin pyrophosphate -> Dihydropteroate + Diphosphate  (cytosol)
   Genes: WP_027276061.1

4. Dihydrofolate synthase, EC 6.3.2.17
   ATP + Dihydropteroate + L-Glutamate -> ADP + 7,8-Dihydrofolate + H+ + Phosphate  (cytosol)
   Genes: WP_027272722.1

5. Dihydrofolate reductase, EC 1.5.1.3
   7,8-Dihydrofolate + H+ + NADPH <-> NADP+ + 5,6,7,8-Tetrahydrofolate  (cytosol)
   Genes: WP_027274723.1

6. 1-deoxy-D-xylulose 5-phosphate synthase, EC 2.2.1.7
   Glyceraldehyde 3-phosphate + H+ + Pyruvate -> CO2 + 1-deoxy-D-xylulose 5-phosphate  (cytosol)
   Genes: WP_027275961.1

7. 1-deoxy-D-xylulose reductoisomerase, EC 1.1.1.267
   1-deoxy-D-xylulose 5-phosphate + H+ + NADPH -> 2-C-methyl-D-erythritol 4-phosphate + NADP+  (cytosol)
   Genes: WP_027274254.1

8. 2-C-methyl-D-erythritol 4-phosphate cytidylyltransferase, EC 2.7.7.60
   2-C-methyl-D-erythritol 4-phosphate + CTP + H+ -> 4-(cytidine 5'-diphospho)-2-C-methyl-D-erythritol + Diphosphate  (cytosol)
   Genes: WP_027275161.1

9. 4-(cytidine 5'-diphospho)-2-C-methyl-D-erythritol kinase, EC 2.7.1.148
   4-(cytidine 5'-diphospho)-2-C-methyl-D-erythritol + ATP -> 2-phospho-4-(cytidine 5'-diphospho)-2-C-methyl-D-erythritol + ADP + H+  (cytosol)
   Genes: WP_027273400.1

10. 2-C-methyl-D-erythritol 2,4-cyclodiphosphate synthase, EC 4.6.1.12
   2-phospho-4-(cytidine 5'-diphospho)-2-C-methyl-D-erythritol -> 2-C-methyl-D-erythritol 2,4-cyclodiphosphate + CMP  (cytosol)
   Genes: WP_027275162.1

11. 2C-methyl-D-erythritol 2,4 cyclodiphosphate dehydratase
   2-C-methyl-D-erythritol 2,4-cyclodiphosphate + NADH -> 1-hydroxy-2-methyl-2-(E)-butenyl 4-diphosphate + H2O + NAD+  (cytosol)
   Genes: WP_027274079.1

12. 1-hydroxy-2-methyl-2-(E)-butenyl 4-diphosphate reductase (dmpp), EC 1.17.1.2
   H+ + 1-hydroxy-2-methyl-2-(E)-butenyl 4-diphosphate + NADH -> Dimethylallyl diphosphate + H2O + NAD+  (cytosol)
   Genes: WP_027274517.1 or WP_027274730.1

13. Dimethylallyltranstransferase, EC 2.5.1.1
   Dimethylallyl diphosphate + Isopentenyl diphosphate -> Geranyl diphosphate + Diphosphate  (cytosol)
   Genes: WP_027275962.1

14. Geranyltranstransferase, EC 2.5.1.10
   Geranyl diphosphate + Isopentenyl diphosphate -> Farnesyl diphosphate + Diphosphate  (cytosol)
   Genes: WP_027275962.1

15. Heme O synthase, EC 2.5.1.-
   Farnesyl diphosphate + H2O + Protoheme -> Heme O + Diphosphate  (cytosol)
   Genes: WP_027274795.1

16. Octaprenyl pyrophosphate synthase, EC 2.5.1.90
   Farnesyl diphosphate + 5 Isopentenyl diphosphate -> All-trans-Octaprenyl diphosphate + 5 Diphosphate  (cytosol)
   Genes: WP_027276071.1

17. 1,4-dihydroxy-2-naphthoate octaprenyltransferase, EC 2.5.1.74
   1,4-Dihydroxy-2-naphthoate + H+ + All-trans-Octaprenyl diphosphate -> 2-Demethylmenaquinol 8 + CO2 + Diphosphate  (cytosol)
   Genes: WP_027273659.1

18. S-adenosylmethione:2-demthylmenaquinole methyltransferase (menaquinone 8), EC 2.1.1.163
   2-Demethylmenaquinol 8 + S-Adenosyl-L-methionine -> S-Adenosyl-L-homocysteine + H+ + Menaquinol 8  (cytosol)
   Genes: WP_027273571.1

19. Hydroxybenzoate octaprenyltransferase, EC 2.5.1.39
   4-Hydroxybenzoate + All-trans-Octaprenyl diphosphate -> 3-Octaprenyl-4-hydroxybenzoate + Diphosphate  (cytosol)
   Genes: WP_027275776.1

20. Octaprenyl-hydroxybenzoate decarboxylase, EC 4.1.1.98
   3-Octaprenyl-4-hydroxybenzoate + H+ -> 2-Octaprenylphenol + CO2  (cytosol)
   Genes: WP_027272726.1 or WP_027273561.1 or WP_027273840.1 or (WP_027272726.1 and WP_027273561.1)

21. 2-Octaprenylphenol hydroxylase
   2-Octaprenylphenol + 0.5 O2 -> 2-Octaprenyl-6-hydroxyphenol  (cytosol)
   Genes: WP_027273569.1

22. Undecaprenyl diphosphate synthase, EC 2.5.1, 2.5.1.31, 2.5.1.
   Farnesyl diphosphate + 8 Isopentenyl diphosphate -> 8 Diphosphate + Undecaprenyl diphosphate  (cytosol)
   Genes: WP_027274253.1

23. Isopentenyl-diphosphate D-isomerase, EC 5.3.3.2
   Isopentenyl diphosphate <-> Dimethylallyl diphosphate  (cytosol)
   Genes: WP_027272729.1

24. 1-hydroxy-2-methyl-2-(E)-butenyl 4-diphosphate reductase (ipdp), EC 1.17.1.2
   H+ + 1-hydroxy-2-methyl-2-(E)-butenyl 4-diphosphate + NADH -> H2O + Isopentenyl diphosphate + NAD+  (cytosol)
   Genes: WP_027274517.1 or WP_027274730.1

25. 2C-methyl-D-erythritol 2,4 cyclodiphosphate dehydratase
   2-C-methyl-D-erythritol 2,4-cyclodiphosphate + 2 Flavodoxin reduced + H+ -> 2 Flavodoxin semi oxidized + 1-hydroxy-2-methyl-2-(E)-butenyl 4-diphosphate + H2O  (cytosol)
   Genes: (WP_027272817.1 and WP_027274079.1) or (WP_027274079.1 and WP_027275563.1)

26. Pyridoxine 5'-phosphate synthase
   1-deoxy-D-xylulose 5-phosphate + NAD+ + O-Phospho-4-hydroxy-L-threonine -> CO2 + H+ + 2 H2O + NADH + Pyridoxine 5'-phosphate + Phosphate  (cytosol)
   Genes: WP_027274780.1 or (WP_027274719.1 and WP_027275902.1)

27. Pyridoxine 5'-phosphate oxidase, EC 1.4.3.5
   O2 + Pyridoxine 5'-phosphate -> Hydrogen peroxide + Pyridoxal 5'-phosphate  (cytosol)
   Genes: WP_027276120.1 or WP_036023110.1

28. D-alanine transaminase
   D-Alanine + Pyridoxal 5'-phosphate -> Pyridoxamine 5'-phosphate + Pyruvate  (cytosol)
   Genes: WP_027273097.1 or WP_027274108.1

29. Pyridoxamine 5'-phosphate oxidase, EC 1.4.3.5
   H2O + O2 + Pyridoxamine 5'-phosphate -> Hydrogen peroxide + Ammonium + Pyridoxal 5'-phosphate  (cytosol)
   Genes: WP_027276120.1 or WP_036023110.1

30. Alanine transaminase
   L-Alanine + Pyridoxal 5'-phosphate -> Pyridoxamine 5'-phosphate + Pyruvate  (cytosol)
   Genes: WP_027273097.1 or WP_027274108.1

31. Pyridoxal 5-phosphate phosphatase, EC 3.1.3.74
   H2O + Pyridoxal 5'-phosphate -> Phosphate + Pyridoxal  (cytosol)
   Genes: WP_027272879.1 or WP_027273555.1

32. Pyridoxal kinase, EC 2.7.1.35
   ATP + Pyridoxal -> ADP + H+ + Pyridoxal 5'-phosphate  (cytosol)
   Genes: WP_027273255.1

33. Pyridoxine 5-phosphate phosphatase, EC 3.1.3.74
   H2O + Pyridoxine 5'-phosphate -> Phosphate + Pyridoxine  (cytosol)
   Genes: WP_027272879.1

34. Pyridoxine kinase, EC 2.7.1.35
   ATP + Pyridoxine -> ADP + H+ + Pyridoxine 5'-phosphate  (cytosol)
   Genes: WP_027273255.1

35. Thiazole phosphate synthesis
   ATP + L-Cysteine + 1-deoxy-D-xylulose 5-phosphate + L-Tyrosine -> 4-Methyl-5-(2-phosphoethyl)-thiazole + L-Alanine + AMP + CO2 + H+ + H2O + Diphosphate + 4-Hydroxy-benzyl alcohol  (cytosol)
   Genes: WP_027275960.1 or (WP_027275795.1 and WP_027275797.1 and WP_027275798.1 and WP_027275965.1 and WP_027275975.1) or (WP_027274098.1 and WP_027274283.1 and WP_027275796.1 and WP_027275797.1 and WP_027275798.1 and WP_027275965.1) or (WP_027274098.1 and WP_027275795.1 and WP_027275796.1 and WP_027275797.1 and WP_027275798.1 and WP_027275965.1)

36. Thiamine-phosphate diphosphorylase, EC 2.5.1.3
   2-Methyl-4-amino-5-hydroxymethylpyrimidine diphosphate + 4-Methyl-5-(2-phosphoethyl)-thiazole + H+ -> Diphosphate + Thiamin monophosphate  (cytosol)
   Genes: WP_081650826.1

37. Thiamine-phosphate kinase, EC 2.7.4.16
   ATP + Thiamin monophosphate -> ADP + Thiamine diphosphate  (cytosol)
   Genes: WP_027275960.1 or WP_027275965.1

38. 2-oxoglutarate decarboxylase, EC 4.1.1.71
   2-Oxoglutarate + H+ + Thiamine diphosphate -> CO2 + Succinate semialdehyde-thiamin diphosphate anion  (cytosol)
   Genes: WP_027274385.1

39. 2-succinyl-6-hydroxy-2,4-cyclohexadiene 1-carboxylate synthase
   Isochorismate + Succinate semialdehyde-thiamin diphosphate anion -> 2-Succinyl-6-hydroxy-2,4-cyclohexadiene-1-carboxylate + Pyruvate + Thiamine diphosphate  (cytosol)
   Genes: WP_027274385.1

40. O-succinylbenzoate-CoA synthase, EC 4.2.1.113
   2-Succinyl-6-hydroxy-2,4-cyclohexadiene-1-carboxylate -> H2O + O-Succinylbenzoate  (cytosol)
   Genes: WP_027274388.1

41. O-succinylbenzoate-CoA ligase, EC 6.2.1.26
   ATP + CoA + O-Succinylbenzoate -> AMP + Diphosphate + O-Succinylbenzoyl-CoA  (cytosol)
   Genes: WP_027274389.1 or WP_027275693.1

42. 1,4-dihydroxy-2-napthoyl-CoA synthase
   H+ + O-Succinylbenzoyl-CoA -> 1,4-dihydroxy-2-napthoyl-CoA + H2O  (cytosol)
   Genes: WP_027274387.1

43. 1,4-dihydroxy-2-napthoyl-CoA thioesterase
   1,4-dihydroxy-2-napthoyl-CoA + H2O -> CoA + 1,4-Dihydroxy-2-naphthoate + H+  (cytosol)
   Genes: WP_027272847.1

44. Naphthoate synthase, EC 4.1.3.36
   O-Succinylbenzoyl-CoA -> CoA + 1,4-Dihydroxy-2-naphthoate  (cytosol)
   Genes: WP_027274232.1 or WP_027274387.1

45. Thiamin pyrophosphatase, EC 3.6.1.15
   H2O + Thiamine diphosphate -> H+ + Phosphate + Thiamin monophosphate  (cytosol)
   Genes: WP_051155569.1

46. Thiazole phosphate synthesis
   ATP + Dehydroglycine + 1-deoxy-D-xylulose 5-phosphate + H+ + IscS with bound sulfur + NADPH -> 4-Methyl-5-(2-phosphoethyl)-thiazole + AMP + CO2 + 2 H2O + IscS sulfur acceptor protein + NADP+ + Diphosphate  (cytosol)
   Genes: (WP_027274098.1 and WP_027274283.1 and WP_027275796.1 and WP_027275798.1 and WP_027275965.1) or (WP_027274098.1 and WP_027275795.1 and WP_027275796.1 and WP_027275798.1 and WP_027275965.1)

47. ISC Cysteine desulfuration
   L-Cysteine + IscS sulfur acceptor protein -> L-Alanine + IscS with bound sulfur  (cytosol)
   Genes: WP_027274098.1

48. ISC [2Fe-2S] regeneration
   [2Fe-1S] desulfurated iron-sulfur cluster + IscS with bound sulfur + IscU scaffold protein -> 4 H+ + IscS sulfur acceptor protein + IscU with bound [2Fe-2S] cluster  (cytosol)
   Genes: WP_027274097.1 and WP_027274098.1

49. ISC [2Fe-2S] Synthesis II
   FADH2 + 2 Fe2+ + 2 IscS with bound sulfur + IscU with bound [2Fe-2S] cluster -> FAD + 6 H+ + 2 IscS sulfur acceptor protein + IscU with two bound [2Fe-2S] clusters  (cytosol)
   Genes: WP_027274097.1 and WP_027274098.1 and WP_027275441.1

50. ISC [4Fe-4S] Reduction
   FADH2 + 2 H+ + IscU with two bound [2Fe-2S] clusters -> FAD + IscU with bound [4Fe-4S] cluster  (cytosol)
   Genes: WP_027274097.1

51. ISC [4Fe-4S] Transfer
   4 H+ + IscU with bound [4Fe-4S] cluster -> [4Fe-4S] iron-sulfur cluster + IscU scaffold protein  (cytosol)
   Genes: WP_027274096.1 and WP_027274097.1

52. Iron-sulfur cluster damage (peroxide, spontaneous)
   2 [4Fe-4S] iron-sulfur cluster + 2 H+ + Hydrogen peroxide -> 2 [3Fe-4S] damaged iron-sulfur cluster + 2 Fe3+ + 2 H2O  (cytosol)
   Genes: none (spontaneous)

53. Iron-sulfur cluster repair
   [3Fe-4S] damaged iron-sulfur cluster + Fe2+ -> [4Fe-4S] iron-sulfur cluster  (cytosol)
   Genes: WP_027272867.1

54. Iron-sulfur cluster damage (nitrous oxide, spontaneous)
   2 [4Fe-4S] iron-sulfur cluster + 2 H+ + 2 Nitric oxide -> 2 [3Fe-4S] damaged iron-sulfur cluster + 2 Fe3+ + H2O + Nitrous oxide  (cytosol)
   Genes: none (spontaneous)

55. Fe(III) reduction
   FADH2 + 2 Fe3+ -> FAD + 2 Fe2+ + 2 H+  (cytosol)
   Genes: WP_027273560.1

56. Ferrochelatase, EC 4.99.1.1
   Fe2+ + Protoporphyrin -> 2 H+ + Protoheme  (cytosol)
   Genes: WP_081650800.1

57. Sirohydrochlorin ferrochelatase, EC 4.99.1.4
   Fe2+ + Sirohydrochlorin -> 3 H+ + Siroheme  (cytosol)
   Genes: WP_027274329.1

58. Lipoate synthase
   [4Fe-4S] iron-sulfur cluster + 2 S-Adenosyl-L-methionine + H+ + NAD+ + Octanoate (protein bound) -> [2Fe-2S] iron-sulfur cluster + 2 5'-Deoxyadenosine + 2 Fe2+ + Lipoate (protein bound) + 2 L-Methionine + NADH  (cytosol)
   Genes: WP_027272783.1

59. Biotin synthase
   [2Fe-2S] iron-sulfur cluster + S-Adenosyl-L-methionine + Dethiobiotin -> [2Fe-1S] desulfurated iron-sulfur cluster + Biotin + 5'-Deoxyadenosine + H+ + L-Methionine  (cytosol)
   Genes: WP_027275944.1

60. Biotin synthase, EC 2.8.1.6
   Dethiobiotin + 2 Sulfur <-> Biotin + Hydrogen sulfide  (cytosol)

61. 5'-deoxyadenosine nuclosidase
   5'-Deoxyadenosine + H2O -> 5'-deoxyribose + Adenine  (cytosol)
   Genes: WP_027274642.1

62. ISC [2Fe-2S] Transfer
   4 H+ + IscU with bound [2Fe-2S] cluster -> [2Fe-2S] iron-sulfur cluster + IscU scaffold protein  (cytosol)
   Genes: WP_027274096.1 and WP_027274097.1

63. MoaD sulfuration (nadh, assumed)
   IscS with bound sulfur + MoaD Protein with bound AMP + NADH -> AMP + IscS sulfur acceptor protein + MoaD Protein with thiocarboxylate + NAD+  (cytosol)
   Genes: WP_027272889.1 and WP_027274098.1

64. Molybdopterin synthase
   Cyclic pyranopterin monophosphate + Cu2+ + 2 MoaD Protein with thiocarboxylate -> 5 H+ + 2 MoaD Protein with carboxylate + Molybdopterin  (cytosol)
   Genes: WP_027272889.1 and WP_027272890.1

65. Molybdopterin synthase sulfurylase
   ATP + H+ + MoaD Protein with carboxylate -> MoaD Protein with bound AMP + Diphosphate  (cytosol)
   Genes: WP_027272943.1 or WP_027274283.1

66. Molybdopterin adenylyltransferase, EC 2.7.7.75
   ATP + H+ + Molybdopterin -> Adenylated molybdopterin + Diphosphate  (cytosol)
   Genes: WP_027272887.1 or WP_027274754.1

67. Bis-molybdenum cofactor synthase
   Molybdenum cofactor + Adenylated molybdopterin -> AMP + Bis-molybdenum cofactor + Cu2+  (cytosol)
   Genes: WP_027272944.1

68. Bis-molybdopterin guanine dinucleotide synthase (single GDP)
   Bis-molybdenum cofactor + GTP + H+ -> Bis-molybdopterin mono-guanine dinucleotide + Diphosphate  (cytosol)
   Genes: WP_027275707.1 or (WP_027275706.1 and WP_027275707.1)

69. Bis-molybdopterin guanine dinucleotide synthase
   Bis-molybdopterin mono-guanine dinucleotide + GTP + H+ -> Bis-molybdopterin guanine dinucleotide + Diphosphate  (cytosol)
   Genes: WP_027275707.1 or (WP_027275706.1 and WP_027275707.1)

70. Molybdenum cofactor synthase
   2 H+ + Molybdate + Adenylated molybdopterin -> AMP + Cu2+ + H2O + Molybdenum cofactor  (cytosol)
   Genes: WP_027272944.1

71. Gamma-glutamylcysteine synthetase, EC 6.3.2.2
   ATP + L-Cysteine + L-Glutamate -> ADP + Gamma-L-Glutamyl-L-cysteine + H+ + Phosphate  (cytosol)
   Genes: WP_027273928.1

72. Glutathione synthetase, EC 6.3.2.3
   ATP + Gamma-L-Glutamyl-L-cysteine + Glycine -> ADP + Reduced glutathione + H+ + Phosphate  (cytosol)
   Genes: WP_027275253.1

73. Glutathione oxidoreductase, EC 1.8.1.7
   Oxidized glutathione + H+ + NADPH <-> 2 Reduced glutathione + NADP+  (cytosol)
   Genes: WP_027273590.1

74. Glutamyl-tRNA synthetase, EC 6.1.1.24
   ATP + L-Glutamate + TRNA (Glu) -> AMP + L-Glutamyl-tRNA(Glu) + Diphosphate  (cytosol)
   Genes: WP_027273942.1

75. Glutamyl-tRNA reductase, EC 1.2.1.70
   L-Glutamyl-tRNA(Glu) + H+ + NADPH -> L-Glutamate 1-semialdehyde + NADP+ + TRNA (Glu)  (cytosol)
   Genes: WP_027273398.1

76. Glutamate-1-semialdehyde aminotransferase, EC 5.4.3.8
   L-Glutamate 1-semialdehyde <-> 5-Amino-4-oxopentanoate  (cytosol)
   Genes: WP_027274646.1

77. Porphobilinogen synthase, EC 4.2.1.24
   2 5-Amino-4-oxopentanoate -> H+ + 2 H2O + Porphobilinogen  (cytosol)
   Genes: WP_027273564.1

78. Hydroxymethylbilane synthase, EC 4.3.1.8
   H2O + 4 Porphobilinogen -> Hydroxymethylbilane + 4 Ammonium  (cytosol)
   Genes: WP_027275439.1

79. Uroporphyrinogen-III synthase, EC 4.2.1.75
   Hydroxymethylbilane -> H2O + Uroporphyrinogen III  (cytosol)
   Genes: WP_027275438.1

80. Uroporphyrinogen methyltransferase, EC 2.1.1.107
   2 S-Adenosyl-L-methionine + Uroporphyrinogen III -> 2 S-Adenosyl-L-homocysteine + Dihydrosirohydrochlorin + H+  (cytosol)
   Genes: WP_027274329.1 or WP_027275437.1

81. Sirohydrochlorin dehydrogenase (NAD), EC 1.3.1.76
   Dihydrosirohydrochlorin + NAD+ -> H+ + NADH + Sirohydrochlorin  (cytosol)
   Genes: WP_027274329.1

82. Uroporphyrinogen decarboxylase (uroporphyrinogen III), EC 4.1.1.37
   4 H+ + Uroporphyrinogen III -> 4 CO2 + Coproporphyrinogen III  (cytosol)
   Genes: WP_027275790.1

83. Coproporphyrinogen oxidase (O2 required), EC 1.3.3.3
   Coproporphyrinogen III + 2 H+ + O2 -> 2 CO2 + 2 H2O + Protoporphyrinogen IX  (cytosol)
   Genes: WP_027273149.1

84. Protoporphyrinogen oxidase (aerobic), EC 1.3.3.4
   1.5 O2 + Protoporphyrinogen IX -> 3 H2O + Protoporphyrin  (cytosol)
   Genes: WP_027273396.1 or WP_027275465.1

85. Protoporphyrinogen oxidase (anaerobic), EC 1.3.3.4
   3 Fumarate + Protoporphyrinogen IX -> Protoporphyrin + 3 Succinate  (cytosol)
   Genes: WP_027275465.1

86. Oxygen Independent coproporphyrinogen-III oxidase, EC 1.3.99.22
   2 S-Adenosyl-L-methionine + Coproporphyrinogen III -> 2 CO2 + 2 5'-Deoxyadenosine + 2 L-Methionine + Protoporphyrinogen IX  (cytosol)
   Genes: WP_027273767.1 or WP_027275264.1

87. O-Phospho-4-hydroxy-L-threonine:2-oxoglutarate aminotransferase, EC 2.6.1.52
   L-Glutamate + 2-Oxo-3-hydroxy-4-phosphobutanoate <-> 2-Oxoglutarate + O-Phospho-4-hydroxy-L-threonine  (cytosol)
   Genes: WP_027274513.1

88. 2-succinyl-5-enolpyruvyl-6-hydroxy-3-cyclohexene-1-carboxylate synthase, EC 2.2.1.9
   2-Oxoglutarate + H+ + Isochorismate -> 2-succinyl-5-enolpyruvyl-6-hydroxy-3-cyclohexene-1-carboxylate + CO2  (cytosol)
   Genes: WP_027274385.1

89. 2-succinyl-6-hydroxy-2,4-cyclohexadiene 1-carboxylate synthase, EC 4.2.99.20
   2-succinyl-5-enolpyruvyl-6-hydroxy-3-cyclohexene-1-carboxylate -> 2-Succinyl-6-hydroxy-2,4-cyclohexadiene-1-carboxylate + Pyruvate  (cytosol)
   Genes: WP_036023813.1

90. 4-Hydroxy-L-threonine synthase, EC 4.2.3.1
   H2O + O-Phospho-4-hydroxy-L-threonine -> 4-Hydroxy-L-threonine + Phosphate  (cytosol)
   Genes: WP_027274758.1

91. 4-Hydroxy-L-threonine kinase, EC 2.7.1
   4-Hydroxy-L-threonine + ATP -> ADP + H+ + O-Phospho-4-hydroxy-L-threonine  (cytosol)
   Genes: WP_027274759.1

92. S-adenosylmethione:2-demethylmenaquinone methyltransferase
   2-Demethylmenaquinone 8 + S-Adenosyl-L-methionine -> S-Adenosyl-L-homocysteine + H+ + Menaquinone 8  (cytosol)
   Genes: WP_027273571.1 or WP_027273660.1 or WP_027275985.1

93. 4-amino-2-methyl-5-phosphomethylpyrimidine synthetase
   5-amino-1-(5-phospho-D-ribosyl)imidazole + H2O -> 4-Amino-2-methyl-5-phosphomethylpyrimidine + 2 Formate + 4 H+  (cytosol)
   Genes: WP_027275793.1

94. Phosphomethylpyrimidine kinase, EC 2.7.4.7
   4-Amino-2-methyl-5-phosphomethylpyrimidine + ATP -> 2-Methyl-4-amino-5-hydroxymethylpyrimidine diphosphate + ADP  (cytosol)
   Genes: WP_027274021.1

95. 2-Methyl-4-amino-5-hydroxymethylpyrimidine diphosphatase
   2-Methyl-4-amino-5-hydroxymethylpyrimidine diphosphate + H2O -> 4-Amino-2-methyl-5-phosphomethylpyrimidine + H+ + Phosphate  (cytosol)
   Genes: WP_051155569.1

96. 4-amino-2-methyl-5-phosphomethylpyrimidine synthetase
   5-amino-1-(5-phospho-D-ribosyl)imidazole + H2O + NAD+ -> 4-Amino-2-methyl-5-phosphomethylpyrimidine + 2 Formate + 3 H+ + NADH  (cytosol)
   Genes: WP_027275793.1

97. Aspartate 1-decarboxylase, EC 4.1.1.15
   L-Aspartate + H+ -> Beta-Alanine + CO2  (cytosol)
   Genes: WP_027274188.1

98. Pantothenate synthase, EC 6.3.2.1
   Beta-Alanine + ATP + (R)-Pantoate -> AMP + H+ + (R)-Pantothenate + Diphosphate  (cytosol)
   Genes: WP_027273423.1

99. Pantothenate kinase, EC 2.7.1.33
   ATP + (R)-Pantothenate -> D-4'-Phosphopantothenate + ADP + H+  (cytosol)
   Genes: WP_027275619.1

100. Phosphopantothenate-cysteine ligase, EC 6.3.2.5
   D-4'-Phosphopantothenate + CTP + L-Cysteine -> N-((R)-4-Phosphopantothenoyl)-L-cysteine + CMP + H+ + Diphosphate  (cytosol)
   Genes: WP_027273625.1

101. Phosphopantothenoylcysteine decarboxylase, EC 4.1.1.36
   N-((R)-4-Phosphopantothenoyl)-L-cysteine + H+ -> CO2 + Pantetheine 4'-phosphate  (cytosol)
   Genes: WP_027273625.1

102. Pantetheine-phosphate adenylyltransferase, EC 2.7.7.3
   ATP + H+ + Pantetheine 4'-phosphate -> Dephospho-CoA + Diphosphate  (cytosol)
   Genes: WP_027273620.1

103. Dephospho-CoA kinase, EC 2.7.1.24
   ATP + Dephospho-CoA -> ADP + CoA + H+  (cytosol)
   Genes: WP_027274674.1

104. L-aspartate oxidase, EC 1.5.99
   L-Aspartate + Fumarate -> H+ + Iminoaspartate + Succinate  (cytosol)
   Genes: WP_027276053.1

105. Quinolinate synthase, EC 2.5.1.72
   Dihydroxyacetone phosphate + Iminoaspartate -> 2 H2O + Phosphate + Quinolinate  (cytosol)

106. Nicotinate-nucleotide diphosphorylase (carboxylating), EC 2.4.2.19
   2 H+ + 5-Phospho-alpha-D-ribose 1-diphosphate + Quinolinate -> CO2 + Nicotinate D-ribonucleotide + Diphosphate  (cytosol)
   Genes: WP_027273164.1

107. Biotin synthase (ala-L producing)
   L-Cysteine + Dethiobiotin -> L-Alanine + Biotin + 2 H+  (cytosol)
   Genes: WP_027275944.1

108. Biotin synthase, EC 2.8.1.6
   S-Adenosyl-L-methionine + Dethiobiotin + Sulfur -> Biotin + 5'-Deoxyadenosine + H+ + L-Methionine  (cytosol)
   Genes: WP_027275944.1

109. Cobinamide adenyltransferase, EC 2.5.1.17
   ATP + Cobinamide + H+ <-> Adenosyl cobinamide + Inorganic triphosphate  (cytosol)
   Genes: WP_036023055.1

110. Cob(I)alamin adenosyltransferase, EC 2.5.1.17
   ATP + Cob(I)alamin + H+ <-> Adenosylcobalamin + Inorganic triphosphate  (cytosol)
   Genes: WP_036023055.1

111. Cobinamide adenyltransferase
   ATP + Cobinamide + H2O -> Adenosyl cobinamide + Phosphate + Diphosphate  (cytosol)
   Genes: WP_036023055.1

112. Cob(I)alamin adenosyltransferase, EC 2.5.1.17
   ATP + Cob(I)alamin + H2O -> Adenosylcobalamin + Phosphate + Diphosphate  (cytosol)
   Genes: WP_036023055.1

113. Chorismate pyruvate lyase, EC 4.1.3.40
   Chorismate -> 4-Hydroxybenzoate + Pyruvate  (cytosol)
   Genes: WP_027275775.1

114. Cyclic pyranopterin monophosphate synthase, EC 4.1.99.18
   GTP + H2O -> Cyclic pyranopterin monophosphate + Diphosphate  (cytosol)
   Genes: WP_027272886.1 and WP_027272888.1

115. 3,4-Dihydroxy-2-butanone-4-phosphate synthase, EC 4.1.99.12
   D-Ribulose 5-phosphate -> 3,4-dihydroxy-2-butanone 4-phosphate + Formate + H+  (cytosol)
   Genes: WP_027274991.1

116. Riboflavin synthase, EC 2.5.1.78
   4-(1-D-Ribitylamino)-5-aminouracil + 3,4-dihydroxy-2-butanone 4-phosphate -> 6,7-Dimethyl-8-(1-D-ribityl)lumazine + 2 H2O + Phosphate  (cytosol)
   Genes: WP_027273208.1

117. Riboflavin synthase, EC 2.5.1.9
   2 6,7-Dimethyl-8-(1-D-ribityl)lumazine -> 4-(1-D-Ribitylamino)-5-aminouracil + Riboflavin  (cytosol)
   Genes: WP_027275958.1

118. Flavin reductase, EC 1.5.1.41
   H+ + NADPH + Riboflavin -> NADP+ + Reduced riboflavin  (cytosol)
   Genes: WP_027273560.1 or (WP_027274319.1 and WP_027274320.1)

119. Flavin reductase (NAD), EC 1.5.1.41
   H+ + NADH + Riboflavin -> NAD+ + Reduced riboflavin  (cytosol)
   Genes: WP_027273560.1

120. Riboflavin kinase, EC 2.7.1.26
   ATP + Riboflavin -> ADP + FMN + H+  (cytosol)
   Genes: WP_027274141.1 or WP_027274733.1

121. FMN adenylyltransferase, EC 2.7.7.2
   ATP + FMN + H+ -> FAD + Diphosphate  (cytosol)
   Genes: WP_027274733.1

122. FMN reductase, EC 1.5.1.42
   FMN + H+ + NADH -> Reduced FMN + NAD+  (cytosol)
   Genes: WP_027273560.1 or WP_027274293.1 or WP_027275247.1

123. FMN reductase, EC 1.5.1.39
   FMN + H+ + NADPH -> Reduced FMN + NADP+  (cytosol)
   Genes: WP_027273560.1 or WP_027275247.1 or (WP_027274319.1 and WP_027274320.1)

124. 1-Deoxy-D-xylulose kinase, EC 2.7.1
   ATP + 1-deoxy-D-xylulose -> ADP + 1-deoxy-D-xylulose 5-phosphate + H+  (cytosol)
   Genes: WP_027275096.1

125. Erythrose 4-phosphate dehydrogenase, EC 1.2.1.72
   D-Erythrose 4-phosphate + H2O + NAD+ <-> 4-Phospho-D-erythronate + 2 H+ + NADH  (cytosol)
   Genes: WP_027274555.1 or WP_051155624.1

126. Erythronate 4-phosphate (4per) dehydrogenase, EC 1.1.1.290
   4-Phospho-D-erythronate + NAD+ <-> H+ + NADH + 2-Oxo-3-hydroxy-4-phosphobutanoate  (cytosol)
   Genes: WP_027276005.1

127. FAD reductase, EC 1.5.1.45
   FAD + H+ + NADH -> FADH2 + NAD+  (cytosol)
   Genes: WP_027273560.1 or WP_027274022.1

128. FAD reductase, EC 1.5.1.45
   FAD + H+ + NADPH -> FADH2 + NADP+  (cytosol)
   Genes: WP_027274319.1 and WP_027274320.1

129. GDP diphosphokinase, EC 2.7.6.5
   ATP + GDP -> AMP + H+ + Guanosine 3',5'-bis(diphosphate)  (cytosol)
   Genes: WP_027273748.1 or WP_027275907.1

130. Guanosine-3',5'-bis(diphosphate) 3'-diphosphatase, EC 3.1.7.2
   H2O + Guanosine 3',5'-bis(diphosphate) -> GDP + Diphosphate  (cytosol)
   Genes: WP_027273748.1 or WP_081650819.1

131. Glutathione hydralase (periplasmic), EC 3.4.19, 3.4.19.13
   Reduced glutathione + H2O -> Cys-Gly + L-Glutamate  (periplasm)
   Genes: WP_027273812.1

132. GTP cyclohydrolase I, EC 3.5.4.16
   GTP + H2O -> 2-Amino-4-hydroxy-6-(erythro-1,2,3-trihydroxypropyl)dihydropteridine triphosphate + Formate + H+  (cytosol)
   Genes: WP_027272945.1

133. Dihydroneopterin triphosphate pyrophosphatase, EC 3.6.1.67
   2-Amino-4-hydroxy-6-(erythro-1,2,3-trihydroxypropyl)dihydropteridine triphosphate + H2O -> Dihydroneopterin monophosphate + H+ + Diphosphate  (cytosol)
   Genes: WP_027273363.1 or WP_027274298.1 or WP_027274677.1 or WP_027274917.1 or WP_027275451.1

134. Dihydroneopterin monophosphate dephosphorylase, EC 3.6.1.-
   Dihydroneopterin monophosphate + H2O -> Dihydroneopterin + Phosphate  (cytosol)
   Genes: WP_027274298.1 or WP_027274917.1 or WP_027275451.1

135. Dihydroneopterin aldolase reversible, EC 4.1.2.25
   Dihydroneopterin <-> 6-hydroxymethyl dihydropterin + Glycolaldehyde  (cytosol)
   Genes: WP_027275014.1

136. 6-hydroxymethyl-dihydropterin pyrophosphokinase, EC 2.7.6.3
   6-hydroxymethyl dihydropterin + ATP -> 6-hydroxymethyl-dihydropterin pyrophosphate + AMP + H+  (cytosol)
   Genes: WP_027274037.1

137. GTP cyclohydrolase II (25drapp), EC 3.5.4.25
   GTP + 3 H2O -> 2,5-Diamino-6-(ribosylamino)-4-(3H)-pyrimidinone 5'-phosphate + Formate + 2 H+ + Diphosphate  (cytosol)
   Genes: WP_027273073.1

138. Diaminohydroxyphosphoribosylaminopryrimidine deaminase (25drapp), EC 3.5.4.26
   2,5-Diamino-6-(ribosylamino)-4-(3H)-pyrimidinone 5'-phosphate + H+ + H2O -> 5-Amino-6-(5'-phosphoribosylamino)uracil + Ammonium  (cytosol)
   Genes: WP_027275957.1

139. 5-amino-6-(5-phosphoribosylamino)uracil reductase, EC 1.1.1.193
   5-Amino-6-(5'-phosphoribosylamino)uracil + H+ + NADPH -> 5-Amino-6-(5'-phosphoribitylamino)uracil + NADP+  (cytosol)
   Genes: WP_027275957.1

140. Pyrimidine phosphatase, EC 3.1.3.-
   5-Amino-6-(5'-phosphoribitylamino)uracil + H2O -> 4-(1-D-Ribitylamino)-5-aminouracil + Phosphate  (cytosol)

141. GTP diphosphokinase, EC 2.7.6.5
   ATP + GTP -> AMP + Guanosine 3'-diphosphate 5'-triphosphate + H+  (cytosol)
   Genes: WP_027275907.1 or WP_081650819.1

142. Guanosine 3'-diphosphate 5'-triphosphate 3'-diphosphatase, EC 3.1.7.2
   Guanosine 3'-diphosphate 5'-triphosphate + H2O -> GTP + Diphosphate  (cytosol)
   Genes: WP_027273748.1

143. Guanosine-5'-triphosphate,3'-diphosphate diphosphatase, EC 3.6.1.40
   Guanosine 3'-diphosphate 5'-triphosphate + H2O -> H+ + Phosphate + Guanosine 3',5'-bis(diphosphate)  (cytosol)
   Genes: WP_027273463.1 or WP_027275420.1

144. Hydroxyethylthiazole kinase, EC 2.7.1.50
   4-Methyl-5-(2-hydroxyethyl)-thiazole + ATP -> 4-Methyl-5-(2-phosphoethyl)-thiazole + ADP + H+  (cytosol)
   Genes: WP_027274022.1

145. Hydroxymethylpyrimidine kinase (ATP), EC 2.7.1.49
   4-Amino-5-hydroxymethyl-2-methylpyrimidine + ATP -> 4-Amino-2-methyl-5-phosphomethylpyrimidine + ADP + H+  (cytosol)
   Genes: WP_027273255.1 or WP_027274021.1 or WP_036023568.1

146. Isochorismate synthase, EC 5.4.4.2
   Chorismate <-> Isochorismate  (cytosol)
   Genes: WP_027274377.1

147. Lipoate-ATP adenylate transferase, EC 2.7.7.63
   ATP + Lipoate -> Lipoyl-AMP + Diphosphate  (cytosol)
   Genes: WP_027273101.1

148. Lipoyl-adenylate protein ligase
   Lipoyl-AMP -> AMP + Lipoate (protein bound)  (cytosol)
   Genes: WP_027273101.1

149. Lipoyl(octanoyl) transferase
   H+ + Octanoyl-ACP (n-C8:0ACP) -> Acyl carrier protein + Octanoate (protein bound)  (cytosol)
   Genes: WP_027272784.1

150. 3-methyl-2-oxobutanoate hydroxymethyltransferase, EC 2.1.2.11
   3-Methyl-2-oxobutanoate + H2O + 5,10-Methylenetetrahydrofolate -> 2-Dehydropantoate + 5,6,7,8-Tetrahydrofolate  (cytosol)
   Genes: WP_027274189.1

151. 2-dehydropantoate 2-reductase, EC 1.1.1.169
   2-Dehydropantoate + H+ + NADPH -> NADP+ + (R)-Pantoate  (cytosol)
   Genes: WP_027275305.1 or WP_027275416.1

152. NAD diphosphatase, EC 3.6.1.9
   H2O + NAD+ -> AMP + 2 H+ + NMN  (cytosol)
   Genes: WP_027273944.1 or WP_027275791.1

153. Nicotinamide-nucleotide adenylyltransferase, EC 2.7.7.18
   ATP + H+ + NMN -> NAD+ + Diphosphate  (cytosol)
   Genes: WP_027272793.1 or WP_027273873.1

154. NAD kinase, EC 2.7.1.23
   ATP + NAD+ -> ADP + H+ + NADP+  (cytosol)
   Genes: WP_027275886.1

155. NAD nucleosidase, EC 3.5.1.-
   H2O + NAD+ -> ADPribose + H+ + Nicotinamide  (cytosol)

156. Nicotinamidase, EC 3.5.1.19
   H2O + Nicotinamide -> Nicotinate + Ammonium  (cytosol)
   Genes: WP_027273424.1

157. Nicotinic acid mononucleotide pyrophosphorylase, EC 6.3.4.21
   ATP + H2O + Nicotinate + 5-Phospho-alpha-D-ribose 1-diphosphate -> ADP + Nicotinate D-ribonucleotide + Phosphate + Diphosphate  (cytosol)
   Genes: WP_027274542.1

158. NAD synthase (nh3), EC 6.3.1.5
   ATP + Deamino-NAD+ + Ammonium -> AMP + H+ + NAD+ + Diphosphate  (cytosol)
   Genes: WP_027274111.1

159. Nmn hydrolysis, EC 3.1.3.5
   H2O + NMN -> Phosphate + N Ribosylnicotinamide C11H15N2O5  (extracellular space)
   Genes: WP_027274320.1

160. Octanoate non-lipoylated apo domain ligase
   ATP + H+ + Octanoate (n-C8:0) -> AMP + Octanoate (protein bound) + Diphosphate  (cytosol)
   Genes: WP_027273101.1

161. Pyridoxamine kinase, EC 2.7.1.35
   ATP + Pyridoxamine -> ADP + H+ + Pyridoxamine 5'-phosphate  (cytosol)
   Genes: WP_027273255.1

162. Ribosylnicotinamide kinase, EC 2.7.1.22
   ATP + N Ribosylnicotinamide C11H15N2O5 -> ADP + H+ + NMN  (cytosol)
   Genes: WP_027274594.1

163. Tyrosine lyase, EC 4.1.99.19
   S-Adenosyl-L-methionine + NADPH + L-Tyrosine -> P-Cresol + 5'-Deoxyadenosine + Dehydroglycine + H+ + L-Methionine + NADP+  (cytosol)
   Genes: WP_027275797.1

Genes: WP_051155569.1, WP_027274759.1, WP_027274758.1, WP_027274642.1, WP_036023773.1, WP_027273097.1, WP_027274108.1, WP_027273571.1, WP_027273660.1, WP_027275985.1, WP_027275793.1, WP_027275957.1, WP_027274188.1, WP_027276053.1, WP_027272944.1, WP_027275707.1, WP_027275706.1, WP_027275944.1, WP_036023055.1, WP_027273400.1, WP_027275775.1, WP_027272886.1, WP_027272888.1, WP_027273149.1, WP_027273767.1, WP_027275264.1, WP_027274991.1, WP_027274723.1, WP_027272722.1, WP_027273659.1, WP_027274387.1, WP_027272847.1, WP_027275014.1, WP_027276061.1, WP_027275962.1, WP_027274517.1, WP_027274730.1, WP_027274298.1, WP_027274917.1, WP_027275451.1, WP_027273363.1, WP_027274677.1, WP_027274674.1, WP_027275305.1, WP_027275416.1, WP_027274254.1, WP_027275961.1, WP_027275096.1, WP_027274555.1, WP_051155624.1, WP_027273560.1, WP_027274022.1, WP_027274319.1, WP_027274320.1, WP_081650800.1, WP_027272867.1, WP_027274733.1, WP_027274293.1, WP_027275247.1, WP_027274646.1, WP_027273748.1, WP_027275907.1, WP_027273928.1, WP_027273398.1, WP_027273942.1, WP_027273590.1, WP_027273812.1, WP_027275253.1, WP_027272945.1, WP_027273073.1, WP_027273463.1, WP_027275420.1, WP_081650819.1, WP_027275776.1, WP_027274795.1, WP_027275439.1, WP_027273255.1, WP_027274021.1, WP_036023568.1, WP_027274037.1, WP_027274097.1, WP_027274098.1, WP_027275441.1, WP_027274096.1, WP_027274377.1, WP_027272729.1, WP_027273101.1, WP_027272784.1, WP_027272783.1, WP_027274079.1, WP_027272817.1, WP_027275563.1, WP_027275162.1, WP_027275161.1, WP_027272889.1, WP_027274189.1, WP_027272887.1, WP_027274754.1, WP_027272890.1, WP_027272943.1, WP_027274283.1, WP_027273944.1, WP_027275791.1, WP_027275886.1, WP_027274111.1, WP_027274542.1, WP_027272793.1, WP_027273873.1, WP_027273424.1, WP_027273164.1, WP_027274232.1, WP_027276071.1, WP_027274513.1, WP_027272726.1, WP_027273561.1, WP_027273840.1, WP_027273569.1, WP_027274385.1, WP_027273423.1, WP_027276120.1, WP_036023110.1, WP_027274780.1, WP_027274719.1, WP_027275902.1, WP_027272879.1, WP_027276005.1, WP_027275619.1, WP_027273564.1, WP_027273625.1, WP_027273396.1, WP_027275465.1, WP_027273620.1, WP_027273555.1, WP_027274141.1, WP_027273208.1, WP_027275958.1, WP_027274594.1, WP_036023813.1, WP_027274329.1, WP_027274389.1, WP_027275693.1, WP_027274388.1, WP_027275960.1, WP_027275795.1, WP_027275797.1, WP_027275798.1, WP_027275965.1, WP_027275975.1, WP_027275796.1, WP_081650826.1, WP_027274253.1, WP_027275437.1, WP_027275438.1, WP_027275790.1

Subsystem: Cofactor and Prosthetic Group Biosynthesis